One subsystem of Generic genome-scale metabolic model of Homo sapiens (lalith747/se23ucab012-imat-metabolic-pipeline), a genome-scale metabolic model of Homo sapiens: 18 reactions and 15 genes.

- acetoacetyl-CoA + acetyl-CoA + H2O -> CoA + H+ + HMG-CoA in the mitochondria. 3-hydroxy-3-methylglutaryl-CoA synthase (acetoacetyl-CoA) (EC 2.3.3.10), encoded by HMGCS2. PMID 11479731, 11087424, 11108725, 1358203, 7893153.
- farnesyl-PP + 7 isopentenyl-pPP -> all-trans-decaprenyl-diphosphate + 7 PPi in the cytosol. decaprenyl diphosphate synthase (farnesyl-PP) (EC 2.5.1.91), encoded by PDSS1 or PDSS2.
- 4-hydroxybenzoate + all-trans-decaprenyl-diphosphate -> 3-decaprenyl-4-hydroxybenzoate + PPi in the mitochondria. solanesyl-diphosphate:4-hydroxybenzoate nonaprenyltransferase (EC 2.5.1.39), encoded by COQ2.
- 3-decaprenyl-4-hydroxybenzoate + H+ + NADPH + O2 -> 3,4-dihydroxy-5-all-trans-decaprenylbenzoate + H2O + NADP+ in the mitochondria. coenzyme Q6, monooxygenase (3-decaprenyl-4-hydroxybenzoate) (EC 1.14.13.-), encoded by COQ6.
- 3,4-dihydroxy-5-all-trans-decaprenylbenzoate + SAM -> 3-methoxy-4-hydroxy-5-all-trans-decaprenylbenzoate + H+ + SAH in the mitochondria. coenzyme Q3, methyltransferase (3,4-dihydroxy-5-all-trans-decaprenylbenzoate) (EC 2.1.1.114), encoded by COQ3.
- 3-methoxy-4-hydroxy-5-all-trans-decaprenylbenzoate + H+ -> 2-methoxy-6-(all-trans-decaprenyl)phenol + CO2 in the mitochondria. 3-methoxy-4-hydroxy-5-all-trans-decaprenylbenzoate decarboxylation (EC 4.1.1.-), no gene assigned.
- 2-methoxy-6-(all-trans-decaprenyl)phenol + H+ + NADPH + O2 -> 2-methoxy-6-all trans-decaprenyl-2-methoxy-1,4-benzoquinol + H2O + NADP+ in the mitochondria. coenzyme Q6, monooxygenase (2-methoxy-6-(all-trans-decaprenyl)phenol) (EC 1.14.13.-), encoded by COQ6.
- 2-methoxy-6-all trans-decaprenyl-2-methoxy-1,4-benzoquinol + SAM -> 6-methoxy-3-methyl-2-all-trans-decaprenyl-1,4-benzoquinol + H+ + SAH in the mitochondria. coenzyme Q5, methyltransferase (2-methoxy-6-all trans...) (EC 2.1.1.201), encoded by COQ5.
- 6-methoxy-3-methyl-2-all-trans-decaprenyl-1,4-benzoquinol + H+ + NADPH + O2 -> 3-demethylubiquinol-10 + H2O + NADP+ in the mitochondria. coenzyme Q7, hydroxylase (EC 1.14.-.-), encoded by COQ7.
- 3-demethylubiquinol-10 + SAM -> H+ + SAH + ubiquinol in the mitochondria. coenzyme Q3, methyltransferase (3-demethylubiquinol-10) (EC 2.1.1.64), encoded by COQ3.
- farnesylcysteine + H2O + O2 -> 2-trans,6-trans-farnesal + cysteine + H2O2 in the cytosol. S-(2E,6E)-farnesyl-L-cysteine oxidase (EC 1.8.3.5, 1.8.3.6), encoded by PCYOX1.
- [protein] + cysteine -> [protein]-L-cysteine + H2O in the cytosol. [protein] to [protein]-L-cysteine conversion, no gene assigned.
- [protein]-L-cysteine + farnesyl-PP -> PPi + S-farnesyl-protein in the cytosol. farnesyl-diphosphate:protein-cysteine farnesyltransferase (EC 2.5.1.58), encoded by FNTA and FNTB.
- H2O + S-farnesyl-protein -> [protein C terminal]-S-farnesyl-L-cysteine + protein N terminal in the cytosol. CAAX protease (EC 3.4.22.-), encoded by ZMPSTE24.
- [protein C terminal]-S-farnesyl-L-cysteine + SAM -> [protein C terminal]-S-farnesyl-L-cysteine-methyl ester + SAH in the cytosol. isoprenylcysteine carboxyl methyltransferase (EC 2.1.1.100), encoded by ICMT.
- [protein C terminal]-S-farnesyl-L-cysteine-methyl ester + H2O -> protein C terminal + S-[(2E,6E)-farnesyl]-L-cysteine methyl ester in the cytosol. [protein C terminal]-S-farnesyl-L-cysteine-methyl ester hydrolysis, no gene assigned.
- H+ + NADH + phylloquinone -> NAD+ + phylloquinol in the cytosol. NADH:phylloquinone oxidoreductase (EC 1.6.5.2), encoded by NQO1.
- farnesyl-PP + 5 isopentenyl-pPP -> dehydrodolichol-diphosphate + 5 PPi in the endoplasmic reticulum. MAR20098 (EC 2.5.1.87), encoded by DHDDS.

Subsystem: Terpenoid backbone biosynthesis